One subsystem of AGORA2 Staphylococcus aureus M0468, a genome-scale metabolic model of Staphylococcus aureus M0468, version 2.01: 33 reactions and 26 genes.

1. (S)-2-methylbutanoyl-CoA:enzyme N6-(dihydrolipoyl)lysine S-(2-methylbutanoyl)transferase, EC 2.3.1.168
   2-methylbutanoyl-CoA(4-) + dihydrolipoamide <-> S-(2-Methylbutanoyl)-dihydrolipoamide + Coenzyme A  (cytosol)
   Genes: U17_RS08970
   MetaNetX MNXR80058

2. 3-methylbutanoyl-CoA:enzyme N6-(dihydrolipoyl)lysine, EC 2.3.1.168
   dihydrolipoamide + Isovaleryl-CoA <-> S-(2-Methylbutanoyl)-dihydrolipoamide + Coenzyme A  (cytosol)
   Genes: U17_RS08970
   MetaNetX MNXR80105

3. LPAMMBT2, EC 1.2.4.4
   2-Methyl-1-hydroxybutyl-TPP + lipoamide <-> S-(2-Methylbutanoyl)-dihydrolipoamide + Thiamine diphosphate  (cytosol)
   Genes: U17_RS08975 and U17_RS08980
   MetaNetX MNXR80309

4. Branched-chain alpha-keto acid dehydrogenase, E1 component, beta subunit (EC 1.2.4.4)
   3-methyl-2-oxobutanoate + proton + Thiamine diphosphate -> 2-Methyl-1-hydroxypropyl-TPP + Carbon dioxide  (cytosol)
   Genes: U17_RS08980 and U17_RS08975
   MetaNetX MNXR75110

5. LPAMMPT, EC 1.2.4.4
   2-Methyl-1-hydroxypropyl-TPP + lipoamide <-> S-(2-Methylpropanoyl)-dihydrolipoamide + Thiamine diphosphate  (cytosol)
   Genes: U17_RS08980 and U17_RS08975
   MetaNetX MNXR80306

6. 2-methylpropanoyl-coa[c]:enzyme N6-(dihydrolipoyl)lysine, EC 2.3.1.168
   dihydrolipoamide + isobutyryl-CoA(4-) <-> S-(2-Methylpropanoyl)-dihydrolipoamide + Coenzyme A  (cytosol)
   Genes: U17_RS08970
   MetaNetX MNXR79575

7. 3 methyl 2 oxopentanoate decarboxylase, EC 1.2.4.4
   3-methyl-2-oxopentanoate + proton + Thiamine diphosphate -> 2-Methyl-1-hydroxybutyl-TPP + Carbon dioxide  (cytosol)
   Genes: U17_RS08980 and U17_RS08975
   MetaNetX MNXR80308

8. 4-methyl-2-oxopentanoate decarboxylase, EC 1.2.4.4
   4-methyl-2-oxopentanoate + proton + Thiamine diphosphate -> 3-Methyl-1-hydroxybutyl-TPP + Carbon dioxide  (cytosol)
   Genes: U17_RS08975 and U17_RS08980
   MetaNetX MNXR75112

9. LPAMMBT, EC 1.2.4.4
   3-Methyl-1-hydroxybutyl-TPP + lipoamide <-> S-(3-Methylbutanoyl)-dihydrolipoamide + Thiamine diphosphate  (cytosol)
   Genes: U17_RS08980 and U17_RS08975
   MetaNetX MNXR80307

10. (S)-2-Aceto-2-hydroxybutanoate pyruvate-lyase (carboxylating), EC 2.2.1.6
   2-Oxobutanoate + Hydroxy ethyl Thiamin diphosphate <-> (S)-2-Aceto-2-hydroxybutanoate + Thiamine diphosphate  (cytosol)
   Genes: 1157032.3.1606_6.peg or 1157032.3.1607_7.peg
   MetaNetX MNXR79679

11. (S)-2-Aceto-2-hydroxybutanoate isomerase, EC 1.1.1.86, 5.4.99.3
   (S)-2-Aceto-2-hydroxybutanoate <-> (R)-3-Hydroxy-3-methyl-2-oxopentanoate  (cytosol)
   Genes: U17_RS11955
   MetaNetX MNXR76597

12. (R)-2,3-Dihydroxy-3-methylpentanoate:NADP+ oxidoreductase, EC 1.1.1.86
   (R)-2,3-Dihydroxy-3-methylpentanoate + Nicotinamide adenine dinucleotide phosphate <-> (R)-3-Hydroxy-3-methyl-2-oxopentanoate + proton + Nicotinamide adenine dinucleotide phosphate - reduced  (cytosol)
   Genes: U17_RS11955
   MetaNetX MNXR83171

13. ketol-acid reductoisomerase (2-Acetolactate), EC 1.1.1.86
   (S)-2-Aceto-2-hydroxybutanoate + proton + Nicotinamide adenine dinucleotide phosphate - reduced <-> (R)-2,3-Dihydroxy-3-methylpentanoate + Nicotinamide adenine dinucleotide phosphate  (cytosol)
   Genes: 1157032.3.1608.peg

14. Dihydroxy-acid dehydratase (2,3-dihydroxy-3-methylpentanoate), EC 4.2.1.9
   (R)-2,3-Dihydroxy-3-methylpentanoate -> 3-methyl-2-oxopentanoate + Water  (cytosol)
   Genes: 1157032.3.1605.peg
   MetaNetX MNXR79704

15. Isoleucine Transaminase, EC 2.6.1.42
   2-Oxoglutarate + L-isoleucine <-> 3-methyl-2-oxopentanoate + L-glutamate  (cytosol)
   Genes: 1157032.3.59_18.peg
   Rhea 24804; KEGG R02199; MetaNetX MNXR96228

16. Leucine Transaminase, EC 2.6.1.42, 2.6.1.6, 2.6.1.67
   2-Oxoglutarate + L-leucine <-> 4-methyl-2-oxopentanoate + L-glutamate  (cytosol)
   Genes: 1157032.3.59_18.peg
   Rhea 18324; KEGG R01090; MetaNetX MNXR96229

17. Valine Transaminase, EC 2.6.1.42, 2.6.1.6
   2-Oxoglutarate + L-valine <-> 3-methyl-2-oxobutanoate + L-glutamate  (cytosol)
   Genes: 1157032.3.59_18.peg
   KEGG R01214; MetaNetX MNXR96230

18. 3-methyl-2-oxobutanoate synthase, EC 2.3.3.13, 4.1.3.12
   3-Carboxy-3-hydroxy-4-methylpentanoate + Coenzyme A + proton <-> 3-methyl-2-oxobutanoate + Acetyl-CoA + Water  (cytosol)
   Genes: 1157032.3.1609.peg
   MetaNetX MNXR3135

19. pyruvatethiamin diphosphate acetaldehydetransferase, EC 2.2.1.6
   proton + Pyruvate + Thiamine diphosphate -> Carbon dioxide + Hydroxy ethyl Thiamin diphosphate  (cytosol)
   Genes: U17_RS16475 or (U17_RS11945 and U17_RS11950) or U17_RS12840 or (U17_RS06090 and U17_RS06095)
   MetaNetX MNXR73600

20. 2-Acetolactate pyruvate-lyase (carboxylating), EC 2.2.1.6
   (S)-2-Acetolactate + Thiamine diphosphate <-> Hydroxy ethyl Thiamin diphosphate + Pyruvate  (cytosol)
   Genes: 1157032.3.1606_6.peg or 1157032.3.1607_7.peg
   MetaNetX MNXR70454

21. Lipoamide synthase, EC 1.2.4.1
   S-Acetyldihydrolipoamide + Thiamine diphosphate -> Hydroxy ethyl Thiamin diphosphate + lipoamide  (cytosol)
   Genes: U17_RS06090 and U17_RS06095
   MetaNetX MNXR79609

22. (S)-2-methylbutanoyl-CoA:oxygen 2,3-oxidoreductase, EC 1.3.8.1
   2 2-methylbutanoyl-CoA(4-) + O2 -> 2 2-methylcrotonoyl-CoA(4-) + 2 Water  (cytosol)
   Genes: U17_RS13245 or U17_RS16410
   MetaNetX MNXR79601

23. dihydroxy-acid dehydratase (2,3-dihydroxy-3-methylbutanoate), EC 4.2.1.9
   (R)-2,3-Dihydroxy-3-methylbutanoate -> 3-methyl-2-oxobutanoate + Water  (cytosol)
   Genes: 1157032.3.1605.peg
   MetaNetX MNXR68691

24. 3 hydroxyisobutyrate dehydrogenase, EC 1.1.1.31
   3-hydroxy-2-methylpropanoate + Nicotinamide adenine dinucleotide -> 2-methyl-3-oxopropanoate + proton + Nicotinamide adenine dinucleotide - reduced  (cytosol)
   Genes: U17_RS13575 or U17_RS16675
   MetaNetX MNXR2960

25. (2R,3S)-3-methylmalate:NAD+ oxidoreductase
   D-erythro-3-Methylmalate + Nicotinamide adenine dinucleotide -> 2-Oxobutanoate + Carbon dioxide + Nicotinamide adenine dinucleotide - reduced  (cytosol)
   Genes: 1157032.3.1610.peg

26. 3-isopropylmalate dehydrogenase (EC 1.1.1.85)
   3-Carboxy-2-hydroxy-4-methylpentanoate + Nicotinamide adenine dinucleotide <-> 3-Carboxy-4-methyl-2-oxopentanoate + proton + Nicotinamide adenine dinucleotide - reduced  (cytosol)
   Genes: 1157032.3.1610.peg
   MetaNetX MNXR3132

27. 2-Oxo-4-methyl-3-carboxypentanoate decarboxylation, EC 1.1.1.85
   3-Carboxy-4-methyl-2-oxopentanoate + proton -> 4-methyl-2-oxopentanoate + Carbon dioxide  (cytosol)
   MetaNetX MNXR3962

28. 3-isopropylmalate dehydratase, EC 4.2.1.33
   3-Carboxy-2-hydroxy-4-methylpentanoate <-> 2-Isopropylmaleate + Water  (cytosol)
   Genes: 1157032.3.1611_15.peg or 1157032.3.1612_16.peg
   MetaNetX MNXR3134

29. 2-isopropylmalate hydratase, EC 4.2.1.33
   2-Isopropylmaleate + Water <-> 3-Carboxy-3-hydroxy-4-methylpentanoate  (cytosol)
   Genes: 1157032.3.1611_15.peg or 1157032.3.1612_16.peg
   MetaNetX MNXR3133

30. ketol-acid reductoisomerase (2,3-dihydroxy-3-methylbutanoate), EC 1.1.1.86
   (R)-2,3-Dihydroxy-3-methylbutanoate + Nicotinamide adenine dinucleotide phosphate <-> (S)-2-Acetolactate + proton + Nicotinamide adenine dinucleotide phosphate - reduced  (cytosol)
   Genes: 1157032.3.1608.peg
   MetaNetX MNXR69294

31. (S)-2-Acetolactate isomerase, EC 5.4.99.3, 1.1.1.86
   (S)-2-Acetolactate <-> 2-Oxo-3-hydroxyisovalerate  (cytosol)
   Genes: 1157032.3.1608.peg
   MetaNetX MNXR74397

32. ketol-acid reductoisomerase (2,3-dihydroxy-3-methylbutanoate), EC 1.1.1.86
   (R)-2,3-Dihydroxy-3-methylbutanoate + Nicotinamide adenine dinucleotide phosphate <-> 2-Oxo-3-hydroxyisovalerate + proton + Nicotinamide adenine dinucleotide phosphate - reduced  (cytosol)
   Genes: 1157032.3.1608.peg
   MetaNetX MNXR74267

33. 2-Methylacetyl-CoA thiolase, EC 2.3.1.16
   2-methylacetoacetyl-CoA(4-) + Coenzyme A -> Acetyl-CoA + Propanoyl-CoA  (cytosol)
   Genes: U17_RS17340 or U17_RS03685 or U17_RS16670
   MetaNetX MNXR342

Genes: U17_RS11955, U17_RS08970, U17_RS08980, U17_RS08975, 1157032.3.1609.peg, 1157032.3.1606_6.peg, 1157032.3.1607_7.peg, U17_RS16475, U17_RS11945, U17_RS11950, U17_RS12840, U17_RS06090, U17_RS06095, U17_RS13245, U17_RS16410, 1157032.3.1608.peg, 1157032.3.1605.peg, U17_RS13575, U17_RS16675, 1157032.3.59_18.peg, 1157032.3.1610.peg, 1157032.3.1611_15.peg, 1157032.3.1612_16.peg, U17_RS17340, U17_RS03685, U17_RS16670

Subsystem: Valine, leucine, and isoleucine metabolism